Nitrogen metabolism in Kingella denitrificans isolate GC77
Subsystem of AGORA2 Kingella denitrificans isolate GC77, a genome-scale metabolic model of Kingella denitrificans isolate GC77, version 2.01. It holds 3 reactions and 2 genes.
Reactions are grouped by the subsystem they have in other AGORA2 strains.

- H+ + Nitrous oxide + NADH -> H2O + Nitrogen + NAD+ in the cytoplasm. Nitrogen:(NAD) oxidoreductase (N2O-forming) (EC 1.7.2.4), encoded by CJZ77_RS02025.
- Menaquinol 8 [cytoplasm] + 2 Nitric oxide [periplasm] <-> H2O [periplasm] + Menaquinone 8 [cytoplasm] + Nitrous oxide [periplasm]. Nitrous-oxide:(acceptor) oxidoreductase (NO-forming), periplasmatic, no gene assigned.
- H2O + Nitric oxide + Oxidized azurin <-> 2 H+ + Nitrite + Reduced azurin in the cytoplasm. Reduced azurin oxygen oxidoreductase, encoded by CJZ77_RS07810.